miBC2022_Adlercreutzia_aquisgranensis_DSM108611-draft (thh32/MiMiC2): UMP biosynthesis III
Organism: an organism or community that the file does not name
9 reactions and 7 genes.

1. L-Glutamine amidohydrolase (rxn00189_c0), EC 6.3.5.5, 2.7.2.9
   H2O + L-Glutamine -> L-Glutamate + NH3  (cytosol)
   Genes: (NODE_10_length_132925_cov_366.674018_63956_67171 and NODE_10_length_132925_cov_366.674018_62672_63877) or NODE_2_length_231501_cov_405.541759_212939_214654

2. hydrogen-carbonate:L-glutamine amido-ligase (ADP-forming, carbamate-phosphorylating) (rxn00414_c0), EC 6.3.5.5, 2.7.2.9
   H2O + 2 ATP + L-Glutamine + H2CO3 -> 2 H+ + 2 ADP + Phosphate + L-Glutamate + Carbamoylphosphate  (cytosol)
   Genes: NODE_10_length_132925_cov_366.674018_63956_67171 and NODE_10_length_132925_cov_366.674018_62672_63877

3. Carbamoyl-phosphate:L-aspartate carbamoyltransferase (rxn01018_c0), EC 2.1.3.2
   Carbamoylphosphate + L-Aspartate <-> H+ + Phosphate + N-Carbamoyl-L-aspartate  (cytosol)
   Genes: NODE_10_length_132925_cov_366.674018_56485_57396

4. (S)-Dihydroorotate amidohydrolase (rxn01465_c0), EC 3.5.2.3
   H2O + S-Dihydroorotate <-> H+ + N-Carbamoyl-L-aspartate  (cytosol)
   Genes: NODE_10_length_132925_cov_366.674018_57413_58669

5. (S)-dihydroorotate:NAD+ oxidoreductase (rxn01361_c0), EC 1.3.1.14
   NAD + S-Dihydroorotate -> H+ + NADH + Orotate  (cytosol)
   Genes: NODE_4_length_210001_cov_364.168847_166471_165578

6. Orotidine-5'-phosphate:diphosphate phospho-alpha-D-ribosyl-transferase (rxn01362_c0), EC 2.4.2.10
   PRPP + Orotate -> H+ + PPi + Orotidylic acid  (cytosol)
   Genes: NODE_8_length_153514_cov_386.086205_131266_130589

7. orotidine-5'-phosphate carboxy-lyase (UMP-forming) (rxn00710_c0), EC 4.1.1.23
   H+ + Orotidylic acid -> CO2 + UMP  (cytosol)

8. rxn07456 (rxn07456_c0), EC 6.3.5.5, 2.7.2.9
   2 ATP + NH3 + H2CO3 -> 2 H+ + 2 ADP + Phosphate + Carbamoylphosphate  (cytosol)
   Genes: NODE_10_length_132925_cov_366.674018_63956_67171 and NODE_10_length_132925_cov_366.674018_62672_63877

9. 5-fluorouridine monophosphate:diphosphate phospho-alpha-D-ribosyl-transferase (rxn11759_c0), EC 2.4.2.10
   PRPP + 5-FU -> PPi + 5-Fluorouridine monophosphate  (cytosol)
   Genes: NODE_8_length_153514_cov_386.086205_131266_130589